Taurine and hypotaurine metabolism in Calditerrivibrio nitroreducens (strain DSM 19672 / NBRC 101217 / Yu37-1)
Subsystem of Path2Models BMID000000140866, a genome-scale metabolic model of Calditerrivibrio nitroreducens (strain DSM 19672 / NBRC 101217 / Yu37-1). It holds 3 reactions and 7 genes.
The model assigns no subsystems; reactions are grouped by the KEGG pathway of their KEGG reaction, so a group may be only a fragment of its pathway. Arrows are two-way because the pipeline did not curate directions.

1. L-glutamate:NAD+ oxidoreductase (deaminating) (MNXR32818_i), EC 1.4.1.2, 1.4.1.3, 1.4.1.4
   H2O + NAD(+) + L-glutamate <-> H(+) + NADH(2-) + NH4(+) + 2-oxoglutarate  (intracellular)
   Genes: Calni_0731 or Calni_0171 or MetaCyc_GHD1_744_MONOMER

2. acetyl-CoA:phosphate acetyltransferase (MNXR4502_i), EC 2.3.1.8
   CoA + acetyl phosphate(2-) <-> acetyl-CoA(4-) + phosphate  (intracellular)
   Genes: Calni_0766 or MetaCyc_GHD1_780_MONOMER

3. ATP:acetate phosphotransferase (MNXR390_i), EC 2.7.2.1, 2.7.2.15
   acetyl phosphate(2-) + ADP <-> acetate + ATP  (intracellular)
   Genes: Calni_0765 or MetaCyc_GHD1_779_MONOMER